De Novo Triacylglycerol Biosynthesis TG(16:1(9Z)/20:0/18:2(9Z,12Z)) (PW136971)

Organism: Mus musculus
Category: Metabolic
Propagated by homology from PW022126

Summary
A triglyceride (TG, triacylglycerol, TAG, or triacylglyceride) is an ester derived from glycerol and three fatty acids. Triglycerides are the main constituents of body fat in humans and other animals, as well as vegetable fat. They are also present in the blood to enable the bidirectional transference of adipose fat and blood glucose from the liver, and are a major component of human skin oils. (Wikipedia) De novo biosynthesis of triglycerides is also known as the phosphatidic acid pathway, and it is mainly associated with the liver and adipose tissue. All membrane-localized enzymes are coloured dark green in the image. First, dihydroxyacetone phosphate (or glycerone phosphate) from glycolysis is used by the cytosolic enzyme glycerol-3-phosphate dehydrogenase [NAD(+)] to synthesize sn-glycerol 3-phosphate. Second, the mitochondrial outer membrane enzyme glycerol-3-phosphate acyltransferase esterifies an acyl-group to the sn-1 position of sn-glycerol 3-phosphate to form 1-acyl-sn-glycerol 3-phosphate (lysophosphatidic acid or LPA). The next three steps are localized to the endoplasmic reticulum membrane. The enzyme 1-acyl-sn-glycerol-3-phosphate acyltransferase converts LPA into phosphatidic acid (1,2-diacyl-sn-glycerol 3-phosphate) by esterifying an acyl-group to the sn-2 position of the glycerol backbone. Next, magnesium-dependent phosphatidate phosphatase catalyzes the conversion of phosphatidic acid into diacylglycerol. Last, the enzyme diacylglycerol O-acyltransferase synthesizes triacylglycerol from diacylglycerol and a fatty acyl-CoA.

Reactions among these elements
1. Dihydroxyacetone phosphate + NADH => Glycerol 3-phosphate + NAD; catalyst: Glycerol-3-phosphate dehydrogenase [NAD(+)], cytoplasmic (Gpd1)
2. Palmitoleyl-CoA + Glycerol 3-phosphate => Coenzyme A + LysoPA(16:1(9Z)/0:0); catalyst: Glycerol-3-phosphate acyltransferase (Gpam), glycerol-3-phosphate acyltransferase
3. LysoPA(16:1(9Z)/0:0) + Eicosanoyl-CoA => Coenzyme A + PA(16:1(9Z)/20:0); catalyst: 1-Acyl-sn-glycerol-3-phosphate acyltransferase (Agpat2)
4. PA(16:1(9Z)/20:0) + Water => DG(16:1(9Z)/20:0/0:0) + Phosphate; catalyst: Phosphatidate phosphatase (Lpin1)
5. DG(16:1(9Z)/20:0/0:0) + Linoleoyl-CoA => TG(16:1(9Z)/20:0/18:2(9Z,12Z)) + Coenzyme A; catalyst: Diacylglycerol O-acyltransferase

Proteins
Glycerol-3-phosphate dehydrogenase [NAD(+)], cytoplasmic (Gpd1, P13707); Glycerol-3-phosphate dehydrogenase [NAD(+)], cytoplasmic (Gpd1, Q5DTS5); Glycerol-3-phosphate acyltransferase; 1-acyl-sn-glycerol-3-phosphate acyltransferase

Genes in the diagram
Gpam, Agpat1, Lpin1, Dgat1

Metabolites
Coenzyme A; DG(16:1(9Z)/20:0/0:0); Dihydroxyacetone phosphate; Eicosanoyl-CoA; Glycerol 3-phosphate; Hydrogen Ion; Linoleoyl-CoA; LysoPA(16:1(9Z)/0:0); NAD; NADH; PA(16:1(9Z)/20:0); Palmitoleyl-CoA; Phosphate; TG(16:1(9Z)/20:0/18:2(9Z,12Z)); Water